A KEGG organism pathway
Organism: Acinetobacter sp. A1-4-2 (Prokaryotes > Bacteria > other Gammaproteobacteria > Acinetobacter)
The steps and any description are KEGG's general ones. This genome's genes are matched to them by orthology.
Only part of this genome's gene assignments is listed here.

Reaction sequence 1 (genes listed for only part of it):
1) GTP => Formamidopyrimidine nucleoside triphosphate. GTP + H2O <=> Formamidopyrimidine nucleoside triphosphate (R00428, EC 3.5.4.16). Catalysed by GTP cyclohydrolase IB: folE2 (ABJ384_14690).
2) Formamidopyrimidine nucleoside triphosphate => 2,5-Diaminopyrimidine nucleoside triphosphate. Formamidopyrimidine nucleoside triphosphate + H2O <=> 2,5-Diaminopyrimidine nucleoside triphosphate + Formate (R05046, EC 3.5.4.16). Catalysed by GTP cyclohydrolase IB: folE2.
3) 2,5-Diaminopyrimidine nucleoside triphosphate <=> 2,5-Diamino-6-(5'-triphosphoryl-3',4'-trihydroxy-2'-oxopentyl)-amino-4-oxopyrimidine (R05048, EC 3.5.4.16). Catalysed by GTP cyclohydrolase IB: folE2.
4) 2,5-Diamino-6-(5'-triphosphoryl-3',4'-trihydroxy-2'-oxopentyl)-amino-4-oxopyrimidine => 7,8-Dihydroneopterin 3'-triphosphate. 7,8-Dihydroneopterin 3'-triphosphate + H2O <=> 2,5-Diamino-6-(5'-triphosphoryl-3',4'-trihydroxy-2'-oxopentyl)-amino-4-oxopyrimidine (R04639, EC 3.5.4.16). Catalysed by GTP cyclohydrolase IB: folE2.
5) 7,8-Dihydroneopterin 3'-triphosphate => 6-Carboxy-5,6,7,8-tetrahydropterin. Reaction R09959.
6) 6-Carboxy-5,6,7,8-tetrahydropterin => 7-Carboxy-7-carbaguanine. 6-Carboxy-5,6,7,8-tetrahydropterin <=> 7-Carboxy-7-carbaguanine + Ammonia (R10002, EC 4.3.99.3). Catalysed by 7-carboxy-7-deazaguanine synthase: queE (ABJ384_09745).
7) 7-Carboxy-7-carbaguanine => 7-Cyano-7-carbaguanine. 2 ATP + Ammonia + 7-Carboxy-7-carbaguanine <=> 2 AMP + 2 Diphosphate + 7-Cyano-7-carbaguanine (R09978, EC 6.3.4.20). Catalysed by 7-cyano-7-deazaguanine synthase: queC (ABJ384_09750).
8) 7-Cyano-7-carbaguanine => 7-Aminomethyl-7-carbaguanine. 7-Aminomethyl-7-carbaguanine + 2 NADP+ <=> 7-Cyano-7-carbaguanine + 2 NADPH + 2 H+ (R07605, EC 1.7.1.13). Catalysed by 7-cyano-7-deazaguanine reductase: queF (ABJ384_04785).

Further reactions:
7,8-Dihydroneopterin => 6-(Hydroxymethyl)-7,8-dihydropterin. 7,8-Dihydroneopterin <=> Glycolaldehyde + 6-(Hydroxymethyl)-7,8-dihydropterin (R03504, EC 4.1.2.25). Catalysed by 7,8-dihydroneopterin aldolase/epimerase/oxygenase: folB (ABJ384_07960).
6-(Hydroxymethyl)-7,8-dihydropterin => 6-Hydroxymethyl-7,8-dihydropterin diphosphate. ATP + 6-(Hydroxymethyl)-7,8-dihydropterin <=> AMP + 6-Hydroxymethyl-7,8-dihydropterin diphosphate (R03503, EC 2.7.6.3). Catalysed by 2-amino-4-hydroxy-6-hydroxymethyldihydropteridine diphosphokinase: folK (ABJ384_12385).
6-(Hydroxymethyl)-7,8-dihydropterin => Dihydropteroate. 6-(Hydroxymethyl)-7,8-dihydropterin + 4-Aminobenzoate <=> Dihydropteroate + H2O (R03066, EC 2.5.1.15). Catalysed by dihydropteroate synthase: folP (ABJ384_04315).
6-Hydroxymethyl-7,8-dihydropterin diphosphate => Dihydropteroate. 6-Hydroxymethyl-7,8-dihydropterin diphosphate + 4-Aminobenzoate <=> Diphosphate + Dihydropteroate (R03067, EC 2.5.1.15). Catalysed by dihydropteroate synthase: folP.
GTP => 2,5-Diamino-6-(5-phospho-D-ribosylamino)pyrimidin-4(3H)-one. GTP + 4 H2O <=> Formate + 2,5-Diamino-6-(5-phospho-D-ribosylamino)pyrimidin-4(3H)-one + 2 Orthophosphate (R00425, EC 3.5.4.25). Catalysed by GTP cyclohydrolase II: ribA (ABJ384_01805), ribA (ABJ384_14865); 3,4-dihydroxy 2-butanone 4-phosphate synthase / GTP cyclohydrolase II: ribBA (ABJ384_14140).
GTP => (8S)-3',8-Cyclo-7,8-dihydroguanosine 5'-triphosphate. GTP + S-Adenosyl-L-methionine + Reduced acceptor <=> (8S)-3',8-Cyclo-7,8-dihydroguanosine 5'-triphosphate + 5'-Deoxyadenosine + L-Methionine + Acceptor (R09394, EC 4.1.99.22). Catalysed by GTP 3',8-cyclase: moaA (ABJ384_06130).
7,8-Dihydroneopterin => 7,8-Dihydroxanthopterin. 7,8-Dihydroneopterin + Oxygen <=> 7,8-Dihydroxanthopterin + Formate + Glycolaldehyde (R11037, EC 1.13.11.81). Catalysed by 7,8-dihydroneopterin aldolase/epimerase/oxygenase: folB.
7,8-Dihydroneopterin <=> 7,8-Dihydromonapterin (R11073, EC 5.1.99.8). Catalysed by 7,8-dihydroneopterin aldolase/epimerase/oxygenase: folB.
Chorismate => 4-Amino-4-deoxychorismate. Chorismate + L-Glutamine <=> 4-Amino-4-deoxychorismate + L-Glutamate (R01716, EC 2.6.1.85). Catalysed by para-aminobenzoate synthetase component I: pabB (ABJ384_03065).
4-Amino-4-deoxychorismate => 4-Aminobenzoate. 4-Amino-4-deoxychorismate <=> 4-Aminobenzoate + Pyruvate (R05553, EC 4.1.3.38). Catalysed by 4-amino-4-deoxychorismate lyase: pabC (ABJ384_09695).

This pathway is Folate biosynthesis - Acinetobacter sp. A1-4-2.
KEGG pathway acaz00790
Class: Metabolism > Metabolism of cofactors and vitamins

Modules complete in this genome:
PreQ1 biosynthesis, GTP => 7-Aminomethyl-7-deazaguanine (M00988)
